Cardiolipin Biosynthesis CL(8:0/15:0/20:0/i-22:0) (SMP0310907)

Organism: Mus musculus
Category: Metabolite Pathway / Metabolic

Description:
Cardiolipin (CL) is an important component of the inner mitochondrial membrane where it constitutes about 20% of the total lipid composition. It is essential for the optimal function of numerous enzymes that are involved in mitochondrial energy metabolism (Wikipedia). Cardiolipin biosynthesis occurs mainly in the mitochondria, but there also exists an alternative synthesis route for CDP-diacylglycerol that takes place in the endoplasmic reticulum. This second route may supplement this pathway. All membrane-localized enzymes are coloured dark green in the image. First, dihydroxyacetone phosphate (or glycerone phosphate) from glycolysis is used by the cytosolic enzyme glycerol-3-phosphate dehydrogenase [NAD(+)] to synthesize sn-glycerol 3-phosphate. Second, the mitochondrial outer membrane enzyme glycerol-3-phosphate acyltransferase esterifies an acyl-group to the sn-1 position of sn-glycerol 3-phosphate to form 1-acyl-sn-glycerol 3-phosphate (lysophosphatidic acid or LPA). Third, the enzyme 1-acyl-sn-glycerol-3-phosphate acyltransferase converts LPA into phosphatidic acid (PA or 1,2-diacyl-sn-glycerol 3-phosphate) by esterifying an acyl-group to the sn-2 position of the glycerol backbone. PA is then transferred to the inner mitochondrial membrane to continue cardiolipin synthesis. Fourth, magnesium-dependent phosphatidate cytidylyltransferase catalyzes the conversion of PA into CDP-diacylglycerol. Fifth, CDP-diacylglycerol--glycerol-3-phosphate 3-phosphatidyltransferase synthesizes phosphatidylglycerophosphate (PGP). Sixth, phosphatidylglycerophosphatase and protein-tyrosine phosphatase dephosphorylates PGP to form phosphatidylglycerol (PG). Last, cardiolipin synthase catalyzes the synthesis of cardiolipin by transferring a phosphatidyl group from a second CDP-diacylglycerol to PG. It requires a divalent metal cation cofactor.

Proteins:
Glycerol-3-phosphate dehydrogenase [NAD(+)], cytoplasmic (Gpd1, P13707); Glycerol-3-phosphate dehydrogenase [NAD(+)], cytoplasmic (Gpd1, Q5DTS5); 1-Acyl-sn-glycerol-3-phosphate acyltransferase epsilon (Agpat5, Q9D1E8); 1-acyl-sn-glycerol-3-phosphate acyltransferase epsilon (Agpat5, Q8CGN6); Phosphatidate cytidylyltransferase 2 (Cds2, Q99L43); Phosphatidate cytidylyltransferase 2 (Cds2, Q6NSU1); CDP-diacylglycerol--glycerol-3-phosphate 3-phosphatidyltransferase, mitochondrial (Pgs1, Q8BHF7); CDP-diacylglycerol--glycerol-3-phosphate 3-phosphatidyltransferase, mitochondrial (Pgs1, Q8R4R7); Phosphatidylglycerophosphatase and protein-tyrosine phosphatase 1 (Ptpmt1, Q66GT5); Phosphatidylglycerophosphatase and protein-tyrosine phosphatase 1 (Ptpmt1, Q9D622); Glycerol-3-phosphate acyltransferase; Cardiolipin synthase

Genes in the diagram:
Gpam, Crls1

Metabolites:
Coenzyme A; Cytidine monophosphate; Cytidine triphosphate; Dihydroxyacetone phosphate; Glycerol 3-phosphate; Hydrogen Ion; LysoPA(8:0/0:0); NAD; NADH; Octanoyl-CoA; PA(8:0/15:0); Pentadecanoyl-CoA; PG(16:0/16:0); Phosphate; Pyrophosphate; Water

Reactions among these elements:
1. Dihydroxyacetone phosphate + NADH => Glycerol 3-phosphate + NAD; catalysed by Glycerol-3-phosphate dehydrogenase [NAD(+)], cytoplasmic (Gpd1)
2. Octanoyl-CoA + Glycerol 3-phosphate => Coenzyme A + LysoPA(8:0/0:0); catalysed by Glycerol-3-phosphate acyltransferase (Gpam)
3. LysoPA(8:0/0:0) + Pentadecanoyl-CoA => Coenzyme A + PA(8:0/15:0); catalysed by 1-Acyl-sn-glycerol-3-phosphate acyltransferase epsilon

References:
PMID 3027100, PMID 3755721, PMID 3015943, PMID 1721057, PMID 16682971, PMID 16141072